L-lysine biosynthesis I in an organism or community that the file does not name
Subsystem of ecoli (jotech/gapseq), a genome-scale metabolic model of an organism or community that the file does not name. It holds 10 reactions and 18 genes.

1. ATP:L-aspartate 4-phosphotransferase, EC 2.7.2.4
   ATP + L-Aspartate <=> ADP + 4-Phospho-L-aspartate  (cytosol)
   Genes: NP_414543.1 or NP_418375.1 or NP_418448.1

2. L-Aspartate-4-semialdehyde:NADP+ oxidoreductase (phosphorylating), EC 1.2.1.11
   Phosphate + NADP + L-Aspartate4-semialdehyde <=> H+ + NADPH + 4-Phospho-L-aspartate  (cytosol)
   Genes: NP_416822.1 or NP_417891.1

3. L-Aspartate-4-semialdehyde hydro-lyase (adding pyruvate and cyclizing), EC 4.3.3.7
   Pyruvate + L-Aspartate4-semialdehyde => H2O + H+ + (2S,4S)-4-Hydroxy-2,3,4,5-tetrahydrodipicolinate  (cytosol)
   Genes: NP_416973.1

4. 2,3,4,5-Tetrahydrodipicolinate:NAD+ oxidoreductase, EC 1.17.1.8
   H+ + NADH + (2S,4S)-4-Hydroxy-2,3,4,5-tetrahydrodipicolinate => H2O + NAD + tetrahydrodipicolinate  (cytosol)
   Genes: NP_414572.1

5. Succinyl-CoA:2,3,4,5-tetrahydropyridine-2,6-dicarboxylate N-succinyltransferase, EC 2.3.1.117
   H2O + Succinyl-CoA + tetrahydrodipicolinate => CoA + N-Succinyl-L-2-amino-6-oxopimelate  (cytosol)
   Genes: NP_414708.1

6. N-Succinyl-L-2,6-diaminoheptanedioate:2-oxoglutarate amino-transferase, EC 2.6.1.17
   2-Oxoglutarate + N-Succinyl-L-2,6-diaminopimelate <=> L-Glutamate + N-Succinyl-L-2-amino-6-oxopimelate  (cytosol)
   Genes: NP_415133.1 or NP_415427.1 or NP_415818.1 or NP_416262.1 or NP_417148.1 or NP_417544.5 or NP_417818.1

7. 2,3,4,5-Tetrahydrodipicolinate:NADP+ oxidoreductase, EC 1.17.1.8
   H+ + NADPH + (2S,4S)-4-Hydroxy-2,3,4,5-tetrahydrodipicolinate => H2O + NADP + tetrahydrodipicolinate  (cytosol)
   Genes: NP_414572.1

8. N-Succinyl-LL-2,6-diaminoheptanedioate amidohydrolase, EC 3.5.1.18
   H2O + N-Succinyl-L-2,6-diaminopimelate => Succinate + LL-2,6-Diaminopimelate  (cytosol)
   Genes: NP_416967.1

9. LL-2,6-Diaminoheptanedioate 2-epimerase, EC 5.1.1.7
   LL-2,6-Diaminopimelate <=> meso-2,6-Diaminopimelate  (cytosol)
   Genes: NP_418254.2

10. meso-2,6-diaminoheptanedioate carboxy-lyase (L-lysine-forming), EC 4.1.1.20
   H+ + meso-2,6-Diaminopimelate => CO2 + L-Lysine  (cytosol)
   Genes: NP_417315.1